ecModel_batch (SysBioChalmers/EnzymeConstrained_humanModels): Keratan sulfate biosynthesis (part 2 of 2)
Organism: Homo sapiens
225 reactions and 15 genes.

- 0.00029869 prot_O43505 [extracellular] + pmet_HMR_7344 [Golgi apparatus] -> H+ [Golgi apparatus] + keratan sulfate I biosynthesis, precursor 10 [Golgi apparatus] + UDP [Golgi apparatus]. (No2), encoded by B4GAT1.
- 0.00029869 prot_Q67FW5 [extracellular] + pmet_HMR_7344 [Golgi apparatus] -> H+ [Golgi apparatus] + keratan sulfate I biosynthesis, precursor 10 [Golgi apparatus] + UDP [Golgi apparatus]. (No3), encoded by QTGAL.
- 0.0015694 prot_Q9C0J1 [extracellular] + pmet_HMR_7344 [Golgi apparatus] -> H+ [Golgi apparatus] + keratan sulfate I biosynthesis, precursor 10 [Golgi apparatus] + UDP [Golgi apparatus]. (No4), encoded by B3GNT4.
- 5.4616e-08 prot_O60909 [extracellular] + pmet_HMR_7343 [Golgi apparatus] -> H+ [Golgi apparatus] + keratan sulfate I biosynthesis, precursor 9 [Golgi apparatus] + UDP [Golgi apparatus]. (No2), encoded by B4GALT2.
- 5.4616e-08 prot_O43286 [extracellular] + pmet_HMR_7343 [Golgi apparatus] -> H+ [Golgi apparatus] + keratan sulfate I biosynthesis, precursor 9 [Golgi apparatus] + UDP [Golgi apparatus]. (No3), encoded by B4GALT5.
- 5.4616e-08 prot_O60512 [extracellular] + pmet_HMR_7343 [Golgi apparatus] -> H+ [Golgi apparatus] + keratan sulfate I biosynthesis, precursor 9 [Golgi apparatus] + UDP [Golgi apparatus]. (No4), encoded by B4GALT3.
- 0.00029869 prot_O43505 [extracellular] + pmet_HMR_7341 [Golgi apparatus] -> H+ [Golgi apparatus] + keratan sulfate I biosynthesis, precursor 7 [Golgi apparatus] + UDP [Golgi apparatus]. (No2), encoded by B4GAT1.
- 0.00029869 prot_Q67FW5 [extracellular] + pmet_HMR_7341 [Golgi apparatus] -> H+ [Golgi apparatus] + keratan sulfate I biosynthesis, precursor 7 [Golgi apparatus] + UDP [Golgi apparatus]. (No3), encoded by QTGAL.
- 0.0015694 prot_Q9C0J1 [extracellular] + pmet_HMR_7341 [Golgi apparatus] -> H+ [Golgi apparatus] + keratan sulfate I biosynthesis, precursor 7 [Golgi apparatus] + UDP [Golgi apparatus]. (No4), encoded by B3GNT4.
- 5.4616e-08 prot_O60909 [extracellular] + pmet_HMR_7340 [Golgi apparatus] -> H+ [Golgi apparatus] + keratan sulfate I biosynthesis, precursor 6 [Golgi apparatus] + UDP [Golgi apparatus]. (No2), encoded by B4GALT2.
- 5.4616e-08 prot_O43286 [extracellular] + pmet_HMR_7340 [Golgi apparatus] -> H+ [Golgi apparatus] + keratan sulfate I biosynthesis, precursor 6 [Golgi apparatus] + UDP [Golgi apparatus]. (No3), encoded by B4GALT5.
- 5.4616e-08 prot_O60512 [extracellular] + pmet_HMR_7340 [Golgi apparatus] -> H+ [Golgi apparatus] + keratan sulfate I biosynthesis, precursor 6 [Golgi apparatus] + UDP [Golgi apparatus]. (No4), encoded by B4GALT3.
- 0.00029869 prot_O43505 [extracellular] + pmet_HMR_7338 [Golgi apparatus] -> H+ [Golgi apparatus] + keratan sulfate I biosynthesis, precursor 4 [Golgi apparatus] + UDP [Golgi apparatus]. (No2), encoded by B4GAT1.
- 0.00029869 prot_Q67FW5 [extracellular] + pmet_HMR_7338 [Golgi apparatus] -> H+ [Golgi apparatus] + keratan sulfate I biosynthesis, precursor 4 [Golgi apparatus] + UDP [Golgi apparatus]. (No3), encoded by QTGAL.
- 0.0015694 prot_Q9C0J1 [extracellular] + pmet_HMR_7338 [Golgi apparatus] -> H+ [Golgi apparatus] + keratan sulfate I biosynthesis, precursor 4 [Golgi apparatus] + UDP [Golgi apparatus]. (No4), encoded by B3GNT4.
- 5.4616e-08 prot_O60909 [extracellular] + pmet_HMR_7337 [Golgi apparatus] -> H+ [Golgi apparatus] + keratan sulfate I biosynthesis, precursor 3 [Golgi apparatus] + UDP [Golgi apparatus]. (No2), encoded by B4GALT2.
- 5.4616e-08 prot_O43286 [extracellular] + pmet_HMR_7337 [Golgi apparatus] -> H+ [Golgi apparatus] + keratan sulfate I biosynthesis, precursor 3 [Golgi apparatus] + UDP [Golgi apparatus]. (No3), encoded by B4GALT5.
- 5.4616e-08 prot_O60512 [extracellular] + pmet_HMR_7337 [Golgi apparatus] -> H+ [Golgi apparatus] + keratan sulfate I biosynthesis, precursor 3 [Golgi apparatus] + UDP [Golgi apparatus]. (No4), encoded by B4GALT3.
- 0.00029869 prot_O43505 [extracellular] + pmet_HMR_7336 [Golgi apparatus] -> H+ [Golgi apparatus] + keratan sulfate I biosynthesis, precursor 2 [Golgi apparatus] + UDP [Golgi apparatus]. (No2), encoded by B4GAT1.
- 0.00029869 prot_Q67FW5 [extracellular] + pmet_HMR_7336 [Golgi apparatus] -> H+ [Golgi apparatus] + keratan sulfate I biosynthesis, precursor 2 [Golgi apparatus] + UDP [Golgi apparatus]. (No3), encoded by QTGAL.
- 0.0015694 prot_Q9C0J1 [extracellular] + pmet_HMR_7336 [Golgi apparatus] -> H+ [Golgi apparatus] + keratan sulfate I biosynthesis, precursor 2 [Golgi apparatus] + UDP [Golgi apparatus]. (No4), encoded by B3GNT4.
- pmet_HMR_7335 [Golgi apparatus] + 8.6806e-06 prot_Q11203 [extracellular] -> CMP [Golgi apparatus] + H+ [Golgi apparatus] + keratan sulfate I biosynthesis, precursor 1 [Golgi apparatus]. (No2), encoded by ST3GAL3.
- CMP-N-acetylneuraminate + core 2 -> pmet_HMR_7442 in the Golgi apparatus. (arm), encoded by ST3GAL1 or ST3GAL4 or ST3GAL2.
- 8.6806e-06 prot_Q11201 [extracellular] + pmet_HMR_7442 [Golgi apparatus] -> CMP [Golgi apparatus] + H+ [Golgi apparatus] + keratan sulfate II biosynthesis, precursor 1 [Golgi apparatus]. (No1), encoded by ST3GAL1.
- keratan sulfate II biosynthesis, precursor 1 + UDP-galactose -> pmet_HMR_7443 in the Golgi apparatus. (arm), encoded by B4GALT1 or B4GALT2 or B4GALT5 or B4GALT3.
- 5.4616e-08 prot_P15291 [extracellular] + pmet_HMR_7443 [Golgi apparatus] -> H+ [Golgi apparatus] + keratan sulfate II biosynthesis, precursor 2 [Golgi apparatus] + UDP [Golgi apparatus]. (No1), encoded by B4GALT1.
- keratan sulfate II biosynthesis, precursor 2 + UDP-N-acetylglucosamine -> pmet_HMR_7444 in the Golgi apparatus. (arm), encoded by B3GNT2 or B4GAT1 or QTGAL or B3GNT4.
- 0.0015694 prot_Q9NY97 [extracellular] + pmet_HMR_7444 [Golgi apparatus] -> H+ [Golgi apparatus] + keratan sulfate II biosynthesis, precursor 3 [Golgi apparatus] + UDP [Golgi apparatus]. (No1), encoded by B3GNT2.
- keratan sulfate II biosynthesis, precursor 3 + UDP-galactose -> pmet_HMR_7445 in the Golgi apparatus. (arm), encoded by B4GALT1 or B4GALT2 or B4GALT5 or B4GALT3.
- 5.4616e-08 prot_P15291 [extracellular] + pmet_HMR_7445 [Golgi apparatus] -> H+ [Golgi apparatus] + keratan sulfate II biosynthesis, precursor 4 [Golgi apparatus] + UDP [Golgi apparatus]. (No1), encoded by B4GALT1.
- keratan sulfate II biosynthesis, precursor 4 + UDP-N-acetylglucosamine -> pmet_HMR_7446 in the Golgi apparatus. (arm), encoded by B3GNT2 or B4GAT1 or QTGAL or B3GNT4.
- 0.0015694 prot_Q9NY97 [extracellular] + pmet_HMR_7446 [Golgi apparatus] -> H+ [Golgi apparatus] + keratan sulfate II biosynthesis, precursor 5 [Golgi apparatus] + UDP [Golgi apparatus]. (No1), encoded by B3GNT2.
- keratan sulfate II biosynthesis, precursor 5 [Golgi apparatus] + PAPS [Golgi apparatus] + 0.00053419 prot_Q9Y4C5 [extracellular] -> H+ [Golgi apparatus] + keratan sulfate II biosynthesis, precursor 6 [Golgi apparatus] + PAP [Golgi apparatus]. (No1), encoded by CHST2.
- keratan sulfate II biosynthesis, precursor 6 + UDP-galactose -> pmet_HMR_7448 in the Golgi apparatus. (arm), encoded by B4GALT1 or B4GALT2 or B4GALT5 or B4GALT3.
- 5.4616e-08 prot_P15291 [extracellular] + pmet_HMR_7448 [Golgi apparatus] -> H+ [Golgi apparatus] + keratan sulfate II biosynthesis, precursor 7 [Golgi apparatus] + UDP [Golgi apparatus]. (No1), encoded by B4GALT1.
- keratan sulfate II biosynthesis, precursor 7 + UDP-N-acetylglucosamine -> pmet_HMR_7449 in the Golgi apparatus. (arm), encoded by B3GNT2 or B4GAT1 or QTGAL or B3GNT4.
- 0.0015694 prot_Q9NY97 [extracellular] + pmet_HMR_7449 [Golgi apparatus] -> H+ [Golgi apparatus] + keratan sulfate II biosynthesis, precursor 8 [Golgi apparatus] + UDP [Golgi apparatus]. (No1), encoded by B3GNT2.
- keratan sulfate II biosynthesis, precursor 8 [Golgi apparatus] + PAPS [Golgi apparatus] + 0.00053419 prot_Q9Y4C5 [extracellular] -> H+ [Golgi apparatus] + keratan sulfate II biosynthesis, precursor 9 [Golgi apparatus] + PAP [Golgi apparatus]. (No1), encoded by CHST2.
- keratan sulfate II biosynthesis, precursor 9 + UDP-galactose -> pmet_HMR_7451 in the Golgi apparatus. (arm), encoded by B4GALT1 or B4GALT2 or B4GALT5 or B4GALT3.
- 5.4616e-08 prot_P15291 [extracellular] + pmet_HMR_7451 [Golgi apparatus] -> H+ [Golgi apparatus] + keratan sulfate II biosynthesis, precursor 10 [Golgi apparatus] + UDP [Golgi apparatus]. (No1), encoded by B4GALT1.
- keratan sulfate II biosynthesis, precursor 10 + PAPS -> pmet_HMR_7452 in the Golgi apparatus. (arm), encoded by CHST3 or CHST7.
- 1.0769 prot_Q7LGC8 [extracellular] + pmet_HMR_7452 [Golgi apparatus] -> H+ [Golgi apparatus] + keratan sulfate II (core 2-linked) [Golgi apparatus] + PAP [Golgi apparatus]. (No1), encoded by CHST3.
- 1.0769 prot_Q9NS84 [extracellular] + pmet_HMR_7452 [Golgi apparatus] -> H+ [Golgi apparatus] + keratan sulfate II (core 2-linked) [Golgi apparatus] + PAP [Golgi apparatus]. (No2), encoded by CHST7.
- 5.4616e-08 prot_O60909 [extracellular] + pmet_HMR_7451 [Golgi apparatus] -> H+ [Golgi apparatus] + keratan sulfate II biosynthesis, precursor 10 [Golgi apparatus] + UDP [Golgi apparatus]. (No2), encoded by B4GALT2.
- 5.4616e-08 prot_O43286 [extracellular] + pmet_HMR_7451 [Golgi apparatus] -> H+ [Golgi apparatus] + keratan sulfate II biosynthesis, precursor 10 [Golgi apparatus] + UDP [Golgi apparatus]. (No3), encoded by B4GALT5.
- 5.4616e-08 prot_O60512 [extracellular] + pmet_HMR_7451 [Golgi apparatus] -> H+ [Golgi apparatus] + keratan sulfate II biosynthesis, precursor 10 [Golgi apparatus] + UDP [Golgi apparatus]. (No4), encoded by B4GALT3.
- 0.00029869 prot_O43505 [extracellular] + pmet_HMR_7449 [Golgi apparatus] -> H+ [Golgi apparatus] + keratan sulfate II biosynthesis, precursor 8 [Golgi apparatus] + UDP [Golgi apparatus]. (No2), encoded by B4GAT1.
- 0.00029869 prot_Q67FW5 [extracellular] + pmet_HMR_7449 [Golgi apparatus] -> H+ [Golgi apparatus] + keratan sulfate II biosynthesis, precursor 8 [Golgi apparatus] + UDP [Golgi apparatus]. (No3), encoded by QTGAL.
- 0.0015694 prot_Q9C0J1 [extracellular] + pmet_HMR_7449 [Golgi apparatus] -> H+ [Golgi apparatus] + keratan sulfate II biosynthesis, precursor 8 [Golgi apparatus] + UDP [Golgi apparatus]. (No4), encoded by B3GNT4.
- 5.4616e-08 prot_O60909 [extracellular] + pmet_HMR_7448 [Golgi apparatus] -> H+ [Golgi apparatus] + keratan sulfate II biosynthesis, precursor 7 [Golgi apparatus] + UDP [Golgi apparatus]. (No2), encoded by B4GALT2.
- 5.4616e-08 prot_O43286 [extracellular] + pmet_HMR_7448 [Golgi apparatus] -> H+ [Golgi apparatus] + keratan sulfate II biosynthesis, precursor 7 [Golgi apparatus] + UDP [Golgi apparatus]. (No3), encoded by B4GALT5.
- 5.4616e-08 prot_O60512 [extracellular] + pmet_HMR_7448 [Golgi apparatus] -> H+ [Golgi apparatus] + keratan sulfate II biosynthesis, precursor 7 [Golgi apparatus] + UDP [Golgi apparatus]. (No4), encoded by B4GALT3.
- 0.00029869 prot_O43505 [extracellular] + pmet_HMR_7446 [Golgi apparatus] -> H+ [Golgi apparatus] + keratan sulfate II biosynthesis, precursor 5 [Golgi apparatus] + UDP [Golgi apparatus]. (No2), encoded by B4GAT1.
- 0.00029869 prot_Q67FW5 [extracellular] + pmet_HMR_7446 [Golgi apparatus] -> H+ [Golgi apparatus] + keratan sulfate II biosynthesis, precursor 5 [Golgi apparatus] + UDP [Golgi apparatus]. (No3), encoded by QTGAL.
- 0.0015694 prot_Q9C0J1 [extracellular] + pmet_HMR_7446 [Golgi apparatus] -> H+ [Golgi apparatus] + keratan sulfate II biosynthesis, precursor 5 [Golgi apparatus] + UDP [Golgi apparatus]. (No4), encoded by B3GNT4.
- 5.4616e-08 prot_O60909 [extracellular] + pmet_HMR_7445 [Golgi apparatus] -> H+ [Golgi apparatus] + keratan sulfate II biosynthesis, precursor 4 [Golgi apparatus] + UDP [Golgi apparatus]. (No2), encoded by B4GALT2.
- 5.4616e-08 prot_O43286 [extracellular] + pmet_HMR_7445 [Golgi apparatus] -> H+ [Golgi apparatus] + keratan sulfate II biosynthesis, precursor 4 [Golgi apparatus] + UDP [Golgi apparatus]. (No3), encoded by B4GALT5.
- 5.4616e-08 prot_O60512 [extracellular] + pmet_HMR_7445 [Golgi apparatus] -> H+ [Golgi apparatus] + keratan sulfate II biosynthesis, precursor 4 [Golgi apparatus] + UDP [Golgi apparatus]. (No4), encoded by B4GALT3.
- 0.00029869 prot_O43505 [extracellular] + pmet_HMR_7444 [Golgi apparatus] -> H+ [Golgi apparatus] + keratan sulfate II biosynthesis, precursor 3 [Golgi apparatus] + UDP [Golgi apparatus]. (No2), encoded by B4GAT1.
- 0.00029869 prot_Q67FW5 [extracellular] + pmet_HMR_7444 [Golgi apparatus] -> H+ [Golgi apparatus] + keratan sulfate II biosynthesis, precursor 3 [Golgi apparatus] + UDP [Golgi apparatus]. (No3), encoded by QTGAL.
- 0.0015694 prot_Q9C0J1 [extracellular] + pmet_HMR_7444 [Golgi apparatus] -> H+ [Golgi apparatus] + keratan sulfate II biosynthesis, precursor 3 [Golgi apparatus] + UDP [Golgi apparatus]. (No4), encoded by B3GNT4.
- 5.4616e-08 prot_O60909 [extracellular] + pmet_HMR_7443 [Golgi apparatus] -> H+ [Golgi apparatus] + keratan sulfate II biosynthesis, precursor 2 [Golgi apparatus] + UDP [Golgi apparatus]. (No2), encoded by B4GALT2.
- 5.4616e-08 prot_O43286 [extracellular] + pmet_HMR_7443 [Golgi apparatus] -> H+ [Golgi apparatus] + keratan sulfate II biosynthesis, precursor 2 [Golgi apparatus] + UDP [Golgi apparatus]. (No3), encoded by B4GALT5.
- 5.4616e-08 prot_O60512 [extracellular] + pmet_HMR_7443 [Golgi apparatus] -> H+ [Golgi apparatus] + keratan sulfate II biosynthesis, precursor 2 [Golgi apparatus] + UDP [Golgi apparatus]. (No4), encoded by B4GALT3.
- 0.00047081 prot_Q11206 [extracellular] + pmet_HMR_7442 [Golgi apparatus] -> CMP [Golgi apparatus] + H+ [Golgi apparatus] + keratan sulfate II biosynthesis, precursor 1 [Golgi apparatus]. (No2), encoded by ST3GAL4.
- 8.6806e-06 prot_Q16842 [extracellular] + pmet_HMR_7442 [Golgi apparatus] -> CMP [Golgi apparatus] + H+ [Golgi apparatus] + keratan sulfate II biosynthesis, precursor 1 [Golgi apparatus]. (No3), encoded by ST3GAL2.
- core 4 + 2 UDP-galactose -> pmet_HMR_7471 in the Golgi apparatus. (arm), encoded by B4GALT1 or B4GALT2 or B4GALT5 or B4GALT3.
- 1.0923e-07 prot_P15291 [extracellular] + pmet_HMR_7471 [Golgi apparatus] -> 2 H+ [Golgi apparatus] + keratan sulfate II (core 4-linked), biosynthesis, precursor 1 [Golgi apparatus] + 2 UDP [Golgi apparatus]. (No1), encoded by B4GALT1.
- CMP-N-acetylneuraminate + keratan sulfate II (core 4-linked), biosynthesis, precursor 1 -> pmet_HMR_7472 in the Golgi apparatus. (arm), encoded by ST3GAL1 or ST3GAL4 or ST3GAL2.
- 8.6806e-06 prot_Q11201 [extracellular] + pmet_HMR_7472 [Golgi apparatus] -> CMP [Golgi apparatus] + H+ [Golgi apparatus] + keratan sulfate II (core 4-linked), biosynthesis, precursor 2 [Golgi apparatus]. (No1), encoded by ST3GAL1.
- keratan sulfate II (core 4-linked), biosynthesis, precursor 2 + UDP-N-acetylglucosamine -> pmet_HMR_7473 in the Golgi apparatus. (arm), encoded by B3GNT2 or B4GAT1 or QTGAL or B3GNT4.
- 0.0015694 prot_Q9NY97 [extracellular] + pmet_HMR_7473 [Golgi apparatus] -> H+ [Golgi apparatus] + keratan sulfate II (core 4-linked), biosynthesis, precursor 3 [Golgi apparatus] + UDP [Golgi apparatus]. (No1), encoded by B3GNT2.
- keratan sulfate II (core 4-linked), biosynthesis, precursor 3 + UDP-galactose -> pmet_HMR_7474 in the Golgi apparatus. (arm), encoded by B4GALT1 or B4GALT2 or B4GALT5 or B4GALT3.
- 5.4616e-08 prot_P15291 [extracellular] + pmet_HMR_7474 [Golgi apparatus] -> H+ [Golgi apparatus] + keratan sulfate II (core 4-linked), biosynthesis, precursor 4 [Golgi apparatus] + UDP [Golgi apparatus]. (No1), encoded by B4GALT1.
- keratan sulfate II (core 4-linked), biosynthesis, precursor 4 + UDP-N-acetylglucosamine -> pmet_HMR_7475 in the Golgi apparatus. (arm), encoded by B3GNT2 or B4GAT1 or QTGAL or B3GNT4.
- 0.0015694 prot_Q9NY97 [extracellular] + pmet_HMR_7475 [Golgi apparatus] -> H+ [Golgi apparatus] + keratan sulfate II (core 4-linked), biosynthesis, precursor 5 [Golgi apparatus] + UDP [Golgi apparatus]. (No1), encoded by B3GNT2.
- keratan sulfate II (core 4-linked), biosynthesis, precursor 5 [Golgi apparatus] + PAPS [Golgi apparatus] + 0.00053419 prot_Q9Y4C5 [extracellular] -> H+ [Golgi apparatus] + keratan sulfate II (core 4-linked), biosynthesis, precursor 6 [Golgi apparatus] + PAP [Golgi apparatus]. (No1), encoded by CHST2.
- keratan sulfate II (core 4-linked), biosynthesis, precursor 6 + UDP-galactose -> pmet_HMR_7477 in the Golgi apparatus. (arm), encoded by B4GALT1 or B4GALT2 or B4GALT5 or B4GALT3.
- 5.4616e-08 prot_P15291 [extracellular] + pmet_HMR_7477 [Golgi apparatus] -> H+ [Golgi apparatus] + keratan sulfate II (core 4-linked), biosynthesis, precursor 7 [Golgi apparatus] + UDP [Golgi apparatus]. (No1), encoded by B4GALT1.
- keratan sulfate II (core 4-linked), biosynthesis, precursor 7 + UDP-N-acetylglucosamine -> pmet_HMR_7478 in the Golgi apparatus. (arm), encoded by B3GNT2 or B4GAT1 or QTGAL or B3GNT4.
- 0.0015694 prot_Q9NY97 [extracellular] + pmet_HMR_7478 [Golgi apparatus] -> H+ [Golgi apparatus] + keratan sulfate II (core 4-linked), biosynthesis, precursor 8 [Golgi apparatus] + UDP [Golgi apparatus]. (No1), encoded by B3GNT2.
- keratan sulfate II (core 4-linked), biosynthesis, precursor 8 [Golgi apparatus] + PAPS [Golgi apparatus] + 0.00053419 prot_Q9Y4C5 [extracellular] -> H+ [Golgi apparatus] + keratan sulfate II (core 4-linked), biosynthesis, precursor 9 [Golgi apparatus] + PAP [Golgi apparatus]. (No1), encoded by CHST2.
- keratan sulfate II (core 4-linked), biosynthesis, precursor 9 + UDP-galactose -> pmet_HMR_7480 in the Golgi apparatus. (arm), encoded by B4GALT1 or B4GALT2 or B4GALT5 or B4GALT3.
- 5.4616e-08 prot_P15291 [extracellular] + pmet_HMR_7480 [Golgi apparatus] -> H+ [Golgi apparatus] + keratan sulfate II (core 4-linked), biosynthesis, precursor 10 [Golgi apparatus] + UDP [Golgi apparatus]. (No1), encoded by B4GALT1.
- keratan sulfate II (core 4-linked), biosynthesis, precursor 10 + PAPS -> pmet_HMR_7481 in the Golgi apparatus. (arm), encoded by CHST3 or CHST7.
- 1.0769 prot_Q7LGC8 [extracellular] + pmet_HMR_7481 [Golgi apparatus] -> H+ [Golgi apparatus] + keratan sulfate II (core 4-linked) [Golgi apparatus] + PAP [Golgi apparatus]. (No1), encoded by CHST3.
- 1.0769 prot_Q9NS84 [extracellular] + pmet_HMR_7481 [Golgi apparatus] -> H+ [Golgi apparatus] + keratan sulfate II (core 4-linked) [Golgi apparatus] + PAP [Golgi apparatus]. (No2), encoded by CHST7.
- 5.4616e-08 prot_O60909 [extracellular] + pmet_HMR_7480 [Golgi apparatus] -> H+ [Golgi apparatus] + keratan sulfate II (core 4-linked), biosynthesis, precursor 10 [Golgi apparatus] + UDP [Golgi apparatus]. (No2), encoded by B4GALT2.
- 5.4616e-08 prot_O43286 [extracellular] + pmet_HMR_7480 [Golgi apparatus] -> H+ [Golgi apparatus] + keratan sulfate II (core 4-linked), biosynthesis, precursor 10 [Golgi apparatus] + UDP [Golgi apparatus]. (No3), encoded by B4GALT5.
- 5.4616e-08 prot_O60512 [extracellular] + pmet_HMR_7480 [Golgi apparatus] -> H+ [Golgi apparatus] + keratan sulfate II (core 4-linked), biosynthesis, precursor 10 [Golgi apparatus] + UDP [Golgi apparatus]. (No4), encoded by B4GALT3.
- 0.00029869 prot_O43505 [extracellular] + pmet_HMR_7478 [Golgi apparatus] -> H+ [Golgi apparatus] + keratan sulfate II (core 4-linked), biosynthesis, precursor 8 [Golgi apparatus] + UDP [Golgi apparatus]. (No2), encoded by B4GAT1.
- 0.00029869 prot_Q67FW5 [extracellular] + pmet_HMR_7478 [Golgi apparatus] -> H+ [Golgi apparatus] + keratan sulfate II (core 4-linked), biosynthesis, precursor 8 [Golgi apparatus] + UDP [Golgi apparatus]. (No3), encoded by QTGAL.
- 0.0015694 prot_Q9C0J1 [extracellular] + pmet_HMR_7478 [Golgi apparatus] -> H+ [Golgi apparatus] + keratan sulfate II (core 4-linked), biosynthesis, precursor 8 [Golgi apparatus] + UDP [Golgi apparatus]. (No4), encoded by B3GNT4.
- 5.4616e-08 prot_O60909 [extracellular] + pmet_HMR_7477 [Golgi apparatus] -> H+ [Golgi apparatus] + keratan sulfate II (core 4-linked), biosynthesis, precursor 7 [Golgi apparatus] + UDP [Golgi apparatus]. (No2), encoded by B4GALT2.
- 5.4616e-08 prot_O43286 [extracellular] + pmet_HMR_7477 [Golgi apparatus] -> H+ [Golgi apparatus] + keratan sulfate II (core 4-linked), biosynthesis, precursor 7 [Golgi apparatus] + UDP [Golgi apparatus]. (No3), encoded by B4GALT5.
- 5.4616e-08 prot_O60512 [extracellular] + pmet_HMR_7477 [Golgi apparatus] -> H+ [Golgi apparatus] + keratan sulfate II (core 4-linked), biosynthesis, precursor 7 [Golgi apparatus] + UDP [Golgi apparatus]. (No4), encoded by B4GALT3.
- 0.00029869 prot_O43505 [extracellular] + pmet_HMR_7475 [Golgi apparatus] -> H+ [Golgi apparatus] + keratan sulfate II (core 4-linked), biosynthesis, precursor 5 [Golgi apparatus] + UDP [Golgi apparatus]. (No2), encoded by B4GAT1.
- 0.00029869 prot_Q67FW5 [extracellular] + pmet_HMR_7475 [Golgi apparatus] -> H+ [Golgi apparatus] + keratan sulfate II (core 4-linked), biosynthesis, precursor 5 [Golgi apparatus] + UDP [Golgi apparatus]. (No3), encoded by QTGAL.
- 0.0015694 prot_Q9C0J1 [extracellular] + pmet_HMR_7475 [Golgi apparatus] -> H+ [Golgi apparatus] + keratan sulfate II (core 4-linked), biosynthesis, precursor 5 [Golgi apparatus] + UDP [Golgi apparatus]. (No4), encoded by B3GNT4.
- 5.4616e-08 prot_O60909 [extracellular] + pmet_HMR_7474 [Golgi apparatus] -> H+ [Golgi apparatus] + keratan sulfate II (core 4-linked), biosynthesis, precursor 4 [Golgi apparatus] + UDP [Golgi apparatus]. (No2), encoded by B4GALT2.
- 5.4616e-08 prot_O43286 [extracellular] + pmet_HMR_7474 [Golgi apparatus] -> H+ [Golgi apparatus] + keratan sulfate II (core 4-linked), biosynthesis, precursor 4 [Golgi apparatus] + UDP [Golgi apparatus]. (No3), encoded by B4GALT5.
- 5.4616e-08 prot_O60512 [extracellular] + pmet_HMR_7474 [Golgi apparatus] -> H+ [Golgi apparatus] + keratan sulfate II (core 4-linked), biosynthesis, precursor 4 [Golgi apparatus] + UDP [Golgi apparatus]. (No4), encoded by B4GALT3.
- 0.00029869 prot_O43505 [extracellular] + pmet_HMR_7473 [Golgi apparatus] -> H+ [Golgi apparatus] + keratan sulfate II (core 4-linked), biosynthesis, precursor 3 [Golgi apparatus] + UDP [Golgi apparatus]. (No2), encoded by B4GAT1.
- 0.00029869 prot_Q67FW5 [extracellular] + pmet_HMR_7473 [Golgi apparatus] -> H+ [Golgi apparatus] + keratan sulfate II (core 4-linked), biosynthesis, precursor 3 [Golgi apparatus] + UDP [Golgi apparatus]. (No3), encoded by QTGAL.
- 0.0015694 prot_Q9C0J1 [extracellular] + pmet_HMR_7473 [Golgi apparatus] -> H+ [Golgi apparatus] + keratan sulfate II (core 4-linked), biosynthesis, precursor 3 [Golgi apparatus] + UDP [Golgi apparatus]. (No4), encoded by B3GNT4.
- 0.00047081 prot_Q11206 [extracellular] + pmet_HMR_7472 [Golgi apparatus] -> CMP [Golgi apparatus] + H+ [Golgi apparatus] + keratan sulfate II (core 4-linked), biosynthesis, precursor 2 [Golgi apparatus]. (No2), encoded by ST3GAL4.
- 8.6806e-06 prot_Q16842 [extracellular] + pmet_HMR_7472 [Golgi apparatus] -> CMP [Golgi apparatus] + H+ [Golgi apparatus] + keratan sulfate II (core 4-linked), biosynthesis, precursor 2 [Golgi apparatus]. (No3), encoded by ST3GAL2.
- 1.0923e-07 prot_O60909 [extracellular] + pmet_HMR_7471 [Golgi apparatus] -> 2 H+ [Golgi apparatus] + keratan sulfate II (core 4-linked), biosynthesis, precursor 1 [Golgi apparatus] + 2 UDP [Golgi apparatus]. (No2), encoded by B4GALT2.
- 1.0923e-07 prot_O43286 [extracellular] + pmet_HMR_7471 [Golgi apparatus] -> 2 H+ [Golgi apparatus] + keratan sulfate II (core 4-linked), biosynthesis, precursor 1 [Golgi apparatus] + 2 UDP [Golgi apparatus]. (No3), encoded by B4GALT5.
- 1.0923e-07 prot_O60512 [extracellular] + pmet_HMR_7471 [Golgi apparatus] -> 2 H+ [Golgi apparatus] + keratan sulfate II (core 4-linked), biosynthesis, precursor 1 [Golgi apparatus] + 2 UDP [Golgi apparatus]. (No4), encoded by B4GALT3.